One subsystem of RM11 (cdanielmachado/yeast_36_strains), a genome-scale metabolic model of Saccharomyces cerevisiae S288C: 25 reactions and 24 genes.
The model file names no subsystems; reactions are grouped by the subsystem or pathway that their identifiers have in BiGG, VMH, KEGG or MetaCyc, so a group may be only a fragment of its pathway.

reaction | equation | compartment | EC | gene rule | PMID
Adenosine transport in via proton symport | Adenosine [extracellular space] + H+ [extracellular space] -> Adenosine [cytosol] + H+ [cytosol] | several | - | FUN26 [YAL022C] | -
L asparagine reversible transport via proton symport | L-Asparagine [extracellular space] + H+ [extracellular space] <-> L-Asparagine [cytosol] + H+ [cytosol] | several | - | GNP1 [YDR508C] or GAP1 [YKR039W] or AGP1 [YCL025C] or DIP5 [YPL265W] | -
L aspartate reversible transport via proton symport | L-Aspartate [extracellular space] + H+ [extracellular space] <-> L-Aspartate [cytosol] + H+ [cytosol] | several | - | GAP1 [YKR039W] or AGP3 [YFL055W] or DIP5 [YPL265W] | -
R R  butanediol transport | R R 2 3 Butanediol [cytosol] <-> R R 2 3 Butanediol [extracellular space] | several | - | - | -
Cytosine transport in via proton symport | Cytosine [extracellular space] + H+ [extracellular space] -> Cytosine [cytosol] + H+ [cytosol] | several | - | FCY22 [YER060W_A] or FCY2 [YER056C] or FCY21 [YER060W] or TPN1 [YGL186C] | -
Cytidine transport in via proton symport | Cytidine [extracellular space] + H+ [extracellular space] -> Cytidine [cytosol] + H+ [cytosol] | several | - | FUN26 [YAL022C] | -
Fumarate reversible transport via symport | Fumarate [extracellular space] + H+ [extracellular space] <-> Fumarate [cytosol] + H+ [cytosol] | several | - | - | -
D galactose transport in via proton symport | D-Galactose [extracellular space] + H+ [extracellular space] -> D-Galactose [cytosol] + H+ [cytosol] | several | - | HXT9 [YJL219W] or HXT11 [YOL156W] or GAL2 [YLR081W] or HXT10 [YFL011W] or HXT14 [YNL318C] or STL1 [YDR536W] | -
L glutamate transport via proton symport  reversible | L-Glutamate [extracellular space] + H+ [extracellular space] <-> L-Glutamate [cytosol] + H+ [cytosol] | several | - | AGP1 [YCL025C] or STL1 [YDR536W] or AGP3 [YFL055W] or GAP1 [YKR039W] or DIP5 [YPL265W] | -
L histidine reversible transport via proton symport | H+ [extracellular space] + L-Histidine [extracellular space] <-> H+ [cytosol] + L-Histidine [cytosol] | several | - | AGP1 [YCL025C] or HIP1 [YGR191W] or GAP1 [YKR039W] or TAT1 [YBR069C] | -
Indoleacetaldehyde transport  extracellular | Indole 3 acetaldehyde [cytosol] <-> Indole 3 acetaldehyde [extracellular space] | several | - | - | -
L isoleucine reversible transport via proton symport | H+ [extracellular space] + L-Isoleucine [extracellular space] <-> H+ [cytosol] + L-Isoleucine [cytosol] | several | - | BAP2 [YBR068C] or GAP1 [YKR039W] or TAT1 [YBR069C] or AGP1 [YCL025C] or BAP3 [YDR046C] | -
Inositol transport in via proton symport | H+ [extracellular space] + Myo-Inositol [extracellular space] -> H+ [cytosol] + Myo-Inositol [cytosol] | several | - | ITR1 [YDR497C] or ITR2 [YOL103W] | -
Inosine transport in via proton symport | H+ [extracellular space] + Inosine [extracellular space] -> H+ [cytosol] + Inosine [cytosol] | several | - | - | -
L leucine reversible transport via proton symport | H+ [extracellular space] + L-Leucine [extracellular space] <-> H+ [cytosol] + L-Leucine [cytosol] | several | - | BAP3 [YDR046C] or AGP1 [YCL025C] or TAT1 [YBR069C] or GAP1 [YKR039W] or BAP2 [YBR068C] or GNP1 [YDR508C] | -
L malate reversible transport via proton symport | H+ [extracellular space] + L-Malate [extracellular space] <-> H+ [cytosol] + L-Malate [cytosol] | several | - | - | -
L phenylalanine reversible transport via proton symport | H+ [extracellular space] + L-Phenylalanine [extracellular space] <-> H+ [cytosol] + L-Phenylalanine [cytosol] | several | - | BAP2 [YBR068C] or AGP1 [YCL025C] or GAP1 [YKR039W] or TAT2 [YOL020W] or BAP3 [YDR046C] | -
Riboflavin transport in via proton symport | H+ [extracellular space] + Riboflavin [extracellular space] -> H+ [cytosol] + Riboflavin [cytosol] | several | - | - | -
L serine reversible transport via proton symport | H+ [extracellular space] + L-Serine [extracellular space] <-> H+ [cytosol] + L-Serine [cytosol] | several | - | GAP1 [YKR039W] or AGP1 [YCL025C] or AGP3 [YFL055W] or GNP1 [YDR508C] or DIP5 [YPL265W] | -
Thymidine transport in via proton symport | H+ [extracellular space] + Thymidine [extracellular space] -> H+ [cytosol] + Thymidine [cytosol] | several | - | - | -
L threonine reversible transport via proton symport | H+ [extracellular space] + L-Threonine [extracellular space] <-> H+ [cytosol] + L-Threonine [cytosol] | several | - | AGP1 [YCL025C] or GAP1 [YKR039W] or TAT1 [YBR069C] or GNP1 [YDR508C] | -
L tryptophan reversible transport via proton symport | H+ [extracellular space] + L-Tryptophan [extracellular space] <-> H+ [cytosol] + L-Tryptophan [cytosol] | several | - | BAP2 [YBR068C] or GAP1 [YKR039W] or TAT1 [YBR069C] or TAT2 [YOL020W] or BAP3 [YDR046C] | -
L tyrosine reversible transport via proton symport | H+ [extracellular space] + L-Tyrosine [extracellular space] <-> H+ [cytosol] + L-Tyrosine [cytosol] | several | - | BAP3 [YDR046C] or BAP2 [YBR068C] or GAP1 [YKR039W] or TAT1 [YBR069C] or AGP1 [YCL025C] or TAT2 [YOL020W] or AGP1 [YCL025C] | -
Uracil transport in via proton symport | H+ [extracellular space] + Uracil [extracellular space] -> H+ [cytosol] + Uracil [cytosol] | several | - | FUR4 [YBR021W] | -
L valine reversible transport via proton symport | H+ [extracellular space] + L-Valine [extracellular space] <-> H+ [cytosol] + L-Valine [cytosol] | several | - | TAT1 [YBR069C] or AGP1 [YCL025C] or GAP1 [YKR039W] or BAP3 [YDR046C] or BAP2 [YBR068C] | -

Genes: FUN26, GNP1, GAP1, AGP1, DIP5, AGP3, FCY22, FCY2, FCY21, TPN1, HXT9, HXT11, GAL2, HXT10, HXT14, STL1, HIP1, TAT1, BAP2, BAP3, ITR1, ITR2, TAT2, FUR4

Subsystem: Transport